One subsystem of LF_bin_28_pep (JianfengLiu1/Biohydrogen_GEMs_iMeta), a genome-scale metabolic model of an organism or community that the file does not name: 6 reactions and 6 genes.
The model file names no subsystems; reactions are grouped by the subsystem or pathway that their identifiers have in BiGG, VMH, KEGG or MetaCyc, so a group may be only a fragment of its pathway.

1. Acetyl-CoA synthetase, EC 6.2.1.1
   Acetate + ATP + CoA -> Acetyl-CoA + AMP + Diphosphate  (cytosol)
   Genes: LF_bin_28_GM000368

2. Phosphotransacetylase, EC 2.3.1.8
   Acetyl-CoA + Phosphate <-> Acetyl phosphate + CoA  (cytosol)
   Genes: LF_bin_28_GM000719

3. Sodium transport out via ABC system, EC 3.6.3.15, 3.6.3.7
   ATP [cytosol] + H2O [cytosol] + Sodium [cytosol] -> ADP [cytosol] + H+ [cytosol] + Sodium [extracellular space] + Phosphate [cytosol]
   Genes: LF_bin_28_GM000068

4. Oxaloacetate decarboxylase, EC 1.1.1.38, 1.1.1.40, 4.1.1.3
   H+ + Oxaloacetate -> CO2 + Pyruvate  (cytosol)
   Genes: LF_bin_28_GM000069 or (LF_bin_28_GM000069 and LF_bin_28_GM000683)

5. Pyruvate formate lyase, EC 2.3.1.54
   CoA + Pyruvate -> Acetyl-CoA + Formate  (cytosol)
   Genes: LF_bin_28_GM000230

6. Oxaloacetate decarboxylase sodium pump
   H+ [cytosol] + 2 Sodium [cytosol] + Oxaloacetate [cytosol] -> CO2 [cytosol] + 2 Sodium [periplasm] + Pyruvate [cytosol]
   Genes: LF_bin_28_GM000069

Subsystem: Pyruvate metabolism